Polyketide sugar unit biosynthesis - Xanthomonas citri pv. citri MN11
KEGG pathway xcr00523
Organism: Xanthomonas citri pv. citri MN11 (Prokaryotes > Bacteria > other Gammaproteobacteria > Xanthomonas)
Derived from the reference map by orthology, which does not show that the pathway is active here.
Class: Metabolism > Metabolism of terpenoids and polyketides

dTDP-L-Rha biosynthesis, Glc-1P => dTDP-L-Rha (module M00793, complete in this genome):
1) D-Glucose 1-phosphate => dTDP-glucose. dTTP + D-Glucose 1-phosphate <=> Diphosphate + dTDP-glucose (R02328, EC 2.7.7.24). Catalysed by glucose-1-phosphate thymidylyltransferase: J163_03741.
2) dTDP-glucose => dTDP-4-oxo-6-deoxy-D-glucose. dTDP-glucose <=> dTDP-4-oxo-6-deoxy-D-glucose + H2O (R06513, EC 4.2.1.46). Catalysed by dTDP-glucose 4,6-dehydratase: J163_03742.
3) dTDP-4-oxo-6-deoxy-D-glucose <=> dTDP-4-dehydro-beta-L-rhamnose (R06514, EC 5.1.3.13). Catalysed by dTDP-4-dehydrorhamnose 3,5-epimerase: J163_03740.
4) dTDP-4-dehydro-beta-L-rhamnose => dTDP-L-rhamnose. dTDP-L-rhamnose + NADP+ <=> dTDP-4-dehydro-beta-L-rhamnose + NADPH + H+ (R02777, EC 1.1.1.133). Catalysed by dTDP-4-dehydrorhamnose reductase: J163_03739.

Modules complete in this genome:
dTDP-L-Rha biosynthesis, Glc-1P => dTDP-L-Rha (M00793)
